Inositol phosphate metabolism in an organism or community that the file does not name
Subsystem of MethanosarcinaMazei.mdl (vicru93/Community-scale-metabolic-modelling-in-AD), a genome-scale metabolic model of an organism or community that the file does not name. It holds 3 reactions and 3 genes.
The model file names no subsystems; reactions are grouped by the subsystem or pathway that their identifiers have in BiGG, VMH, KEGG or MetaCyc, so a group may be only a fragment of its pathway.

- H2O + Inositol 1-phosphate -> Phosphate + L-Inositol in the cytosol. 1D-myo-Inositol 1-phosphate phosphohydrolase (EC 3.1.3.25), encoded by Methanosarcina_Mazei_REF.CDS.2474.
- Inositol 1-phosphate <-> D-glucose-6-phosphate in the cytosol. myo-Inositol-1-phosphate synthase, encoded by Methanosarcina_Mazei_REF.CDS.4117 and Methanosarcina_Mazei_REF.CDS.4117_mRNA.
- H2O + Inositol 4-phosphate -> Phosphate + L-Inositol in the cytosol. 1D-myo-Inositol 4-phosphate phosphohydrolase (EC 3.1.3.25), encoded by Methanosarcina_Mazei_REF.CDS.2474.

Genes: Methanosarcina_Mazei_REF.CDS.2474, Methanosarcina_Mazei_REF.CDS.4117, Methanosarcina_Mazei_REF.CDS.4117_mRNA